382_genome (pavan-kumar-s/community_modelling): D-glucarate degradation II
Organism: an organism or community that the file does not name
4 reactions and 8 genes.

1. D-Glucarate hydro-lyase, EC 4.2.1.40
   D-Glucarate => H2O + 5-Dehydro-4-deoxy-D-glucarate  (cytosol)
   Genes: NODE_1_1398853_1397510 or NODE_1_1400193_1398874

2. 5-Dehydro-4-deoxy-D-glucarate hydro-lyase (decarboxylating), EC 4.2.1.41
   H+ + 5-Dehydro-4-deoxy-D-glucarate => H2O + CO2 + 2,5-Dioxopentanoate  (cytosol)

3. 2,5-dioxopentanoate:NADP+ 5-oxidoreductase, EC 1.2.1.3, 1.1.1.70
   H2O + NADP + 2,5-Dioxopentanoate <=> 2 H+ + 2-Oxoglutarate + NADPH  (cytosol)
   Genes: NODE_1_2304621_2303086 or NODE_1_3634426_3632957 or NODE_1_39942_41363 or NODE_1_1273578_1275023 or NODE_1_16420_17856 or NODE_1_124058_122715

4. D-glucarate hydro-lyase, EC 4.2.1.40
   D-Glucarate => H2O + 2-Dehydro-3-deoxy-D-glucarate  (cytosol)
   Genes: NODE_1_1398853_1397510 or NODE_1_1400193_1398874